phaeogem Ectocarpus sp6 SP: 3-dehydroquinate biosynthesis II (archaea)
Organism: Ectocarpus
3 reactions and 6 genes.

1. L-Aspartate-4-semialdehyde:NADP+ oxidoreductase (phosphorylating)
   L-aspartate 4-semialdehyde + phosphate + NADP+ <-> L-aspartyl-4-phosphate + NADPH + H+  (cytosol)
   Genes: Ecto_sp6_S_contig4_11585_1

2. ATP:L-aspartate 4-phosphotransferase
   ATP + L-aspartate -> L-aspartyl-4-phosphate + ADP  (cytosol)
   Genes: (Ecto_sp6_S_contig116_1765_1) or (Ecto_sp6_S_contig166_4709_1 and Ecto_sp6_S_contig60_14845_1) or (Ecto_sp6_S_contig151_4201_1)

3. 2-amino-3,7-dideoxy-D-threo-hept-6-ulosonate dehydrogenase (cyclyzing)
   2-amino-3,7-dideoxy-D-threo-hept-6-ulosonate + H2O + NAD+ -> 3-dehydroquinate + ammonium + NADH + H+  (cytosol)
   Genes: Ecto_sp6_S_contig43_12183_1